# Cardiolipin Biosynthesis CL(18:1(9Z)/22:6(4Z,7Z,10Z,13Z,16Z,19Z)/18:2(9Z,12Z)/18:1(11Z)) (SMP0079436, PW080452)

Organism: Bos taurus
Category: Metabolic

## Description
Cardiolipin (CL) is an important component of the inner mitochondrial membrane where it constitutes about 20% of the total lipid composition. It is essential for the optimal function of numerous enzymes that are involved in mitochondrial energy metabolism. (Wikipedia) Cardiolipin biosynthesis occurs mainly in the mitochondria, but there also exists an alternative synthesis route for CDP-diacylglycerol that takes place in the endoplasmic reticulum. This second route may supplement this pathway. All membrane-localized enzymes are coloured dark green in the image. First, dihydroxyacetone phosphate (or glycerone phosphate) from glycolysis is used by the cytosolic enzyme glycerol-3-phosphate dehydrogenase [NAD(+)] to synthesize sn-glycerol 3-phosphate. Second, the mitochondrial outer membrane enzyme glycerol-3-phosphate acyltransferase esterifies an acyl-group to the sn-1 position of sn-glycerol 3-phosphate to form 1-acyl-sn-glycerol 3-phosphate (lysophosphatidic acid or LPA). Third, the enzyme 1-acyl-sn-glycerol-3-phosphate acyltransferase converts LPA into phosphatidic acid (PA or 1,2-diacyl-sn-glycerol 3-phosphate) by esterifying an acyl-group to the sn-2 position of the glycerol backbone. PA is then transferred to the inner mitochondrial membrane to continue cardiolipin synthesis. Fourth, magnesium-dependent phosphatidate cytidylyltransferase catalyzes the conversion of PA into CDP-diacylglycerol. Fifth, CDP-diacylglycerol--glycerol-3-phosphate 3-phosphatidyltransferase synthesizes phosphatidylglycerophosphate (PGP). Sixth, phosphatidylglycerophosphatase and protein-tyrosine phosphatase dephosphorylates PGP to form phosphatidylglycerol (PG). Last, cardiolipin synthase catalyzes the synthesis of cardiolipin by transferring a phosphatidyl group from a second CDP-diacylglycerol to PG. It requires a divalent metal cation cofactor.

## Reactions
1. NADH + Dihydroxyacetone phosphate + Hydrogen Ion => NAD + Glycerol 3-phosphate; enzyme: Glycerol-3-phosphate dehydrogenase [NAD(+)], cytoplasmic (GPD1)
2. Oleoyl-CoA + Glycerol 3-phosphate => Coenzyme A + LPA(18:1(9Z)/0:0); enzyme: Dihydroxyacetone phosphate acyltransferase (GNPAT)
3. Docosahexaenoyl-CoA + LPA(18:1(9Z)/0:0) => Coenzyme A + PA(18:1(9Z)/22:6(4Z,7Z,10Z,13Z,16Z,19Z)); enzyme: 1-acyl-sn-glycerol-3-phosphate acyltransferase delta (AGPAT4)
4. Transport: PA(18:1(9Z)/22:6(4Z,7Z,10Z,13Z,16Z,19Z)) [Mitochondrial Outer Membrane] => PA(18:1(9Z)/22:6(4Z,7Z,10Z,13Z,16Z,19Z)) [Mitochondrial Inner Membrane]
5. Cytidine triphosphate + PA(18:1(9Z)/22:6(4Z,7Z,10Z,13Z,16Z,19Z)) => CDP-DG(18:1(9Z)/22:6(4Z,7Z,10Z,13Z,16Z,19Z)) + Pyrophosphate; enzyme: Phosphatidate cytidylyltransferase 2 (CDS2); EC 2.7.7.41
6. CDP-DG(18:1(9Z)/22:6(4Z,7Z,10Z,13Z,16Z,19Z)) + Glycerol 3-phosphate => Cytidine monophosphate + PGP(18:1(9Z)/22:6(4Z,7Z,10Z,13Z,16Z,19Z)); enzyme: CDP-diacylglycerol--glycerol-3-phosphate 3-phosphatidyltransferase, mitochondrial (PGS1); EC 2.7.8.5
7. Water + PGP(18:1(9Z)/22:6(4Z,7Z,10Z,13Z,16Z,19Z)) => PG(18:1(9Z)/22:6(4Z,7Z,10Z,13Z,16Z,19Z)) + Phosphate; enzyme: Protein tyrosine phosphatase, mitochondrial 1 (PTPMT1)
8. CDP-DG(18:2(9Z,12Z)/18:1(11Z)) + PG(18:1(9Z)/22:6(4Z,7Z,10Z,13Z,16Z,19Z)) => Cytidine monophosphate + CL(18:1(9Z)/22:6(4Z,7Z,10Z,13Z,16Z,19Z)/18:2(9Z,12Z)/18:1(11Z)); enzyme: CRLS1 protein (CRLS1)

## Linked pathways
Glycolysis via Dihydroxyacetone phosphate

## Proteins
Glycerol-3-phosphate dehydrogenase [NAD(+)], cytoplasmic (GPD1, Q5EA88); Phosphatidate cytidylyltransferase 2 (CDS2, A0JNC1); Dihydroxyacetone phosphate acyltransferase (GNPAT, A4IF87); CDP-diacylglycerol--glycerol-3-phosphate 3-phosphatidyltransferase, mitochondrial (PGS1, Q2KJ28); CRLS1 protein (CRLS1, A5PJS7); Protein tyrosine phosphatase, mitochondrial 1 (PTPMT1, Q2NKZ7); 1-acyl-sn-glycerol-3-phosphate acyltransferase delta (AGPAT4, Q5E9R2)

## Metabolites
CDP-DG(18:1(9Z)/22:6(4Z,7Z,10Z,13Z,16Z,19Z)); CDP-DG(18:2(9Z,12Z)/18:1(11Z)); CL(18:1(9Z)/22:6(4Z,7Z,10Z,13Z,16Z,19Z)/18:2(9Z,12Z)/18:1(11Z)); Coenzyme A; Cytidine monophosphate; Cytidine triphosphate; Dihydroxyacetone phosphate; Docosahexaenoyl-CoA; Glycerol 3-phosphate; Hydrogen Ion; LPA(18:1(9Z)/0:0); NAD; NADH; Oleoyl-CoA; PA(18:1(9Z)/22:6(4Z,7Z,10Z,13Z,16Z,19Z)); PG(18:1(9Z)/22:6(4Z,7Z,10Z,13Z,16Z,19Z)); PGP(18:1(9Z)/22:6(4Z,7Z,10Z,13Z,16Z,19Z)); Phosphate; Pyrophosphate; Water